De Novo Triacylglycerol Biosynthesis TG(10:0/13:0/i-21:0) (SMP0108589, PW109631)

Organism: Bos taurus
Category: Metabolic

Reactions and transport
1. NADH + Dihydroxyacetone phosphate + Hydrogen Ion => NAD + Glycerol 3-phosphate; catalyst: Glycerol-3-phosphate dehydrogenase [NAD(+)], cytoplasmic (GPD1)
2. Decanoyl-CoA + Glycerol 3-phosphate => Coenzyme A + LPA(10:0/0:0); catalyst: Dihydroxyacetone phosphate acyltransferase (GNPAT)
3. Transport: LPA(10:0/0:0) [Mitochondrial Outer Membrane] => LPA(10:0/0:0) [Endoplasmic Reticulum Membrane]
4. Tridecanoyl-CoA + LPA(10:0/0:0) => Coenzyme A + PA(10:0/13:0); catalyst: 1-acyl-sn-glycerol-3-phosphate acyltransferase alpha (AGPAT1)
5. Water + PA(10:0/13:0) => DG(10:0/13:0/0:0) + Phosphate; catalyst: Lipin 1 (LPIN1)
6. DG(10:0/13:0/0:0) + Isoheneicosanoyl-CoA => Coenzyme A + TG(10:0/13:0/i-21:0); catalyst: Diacylglycerol O-acyltransferase 1 (DGAT1)

Linked pathways
Glycolysis via Dihydroxyacetone phosphate

Proteins
Glycerol-3-phosphate dehydrogenase [NAD(+)], cytoplasmic (GPD1, Q5EA88); Dihydroxyacetone phosphate acyltransferase (GNPAT, A4IF87); Lipin 1 (LPIN1, E1BPE8); Diacylglycerol O-acyltransferase 1 (DGAT1, Q8MK44); 1-acyl-sn-glycerol-3-phosphate acyltransferase alpha (AGPAT1, Q95JH2)

Metabolites
Coenzyme A; DG(10:0/13:0/0:0); Decanoyl-CoA; Dihydroxyacetone phosphate; Glycerol 3-phosphate; Hydrogen Ion; Isoheneicosanoyl-CoA; LPA(10:0/0:0); NAD; NADH; PA(10:0/13:0); Phosphate; TG(10:0/13:0/i-21:0); Tridecanoyl-CoA; Water

Description
A triglyceride (TG, triacylglycerol, TAG, or triacylglyceride) is an ester derived from glycerol and three fatty acids. Triglycerides are the main constituents of body fat in humans and other animals, as well as vegetable fat. They are also present in the blood to enable the bidirectional transference of adipose fat and blood glucose from the liver, and are a major component of human skin oils (Wikipedia). De novo biosynthesis of triglycerides is also known as the phosphatidic acid pathway, and it is mainly associated with the liver and adipose tissue. All membrane-localized enzymes are coloured dark green in the image. First, dihydroxyacetone phosphate (or glycerone phosphate) from glycolysis is used by the cytosolic enzyme glycerol-3-phosphate dehydrogenase [NAD(+)] to synthesize sn-glycerol 3-phosphate. Second, the mitochondrial outer membrane enzyme glycerol-3-phosphate acyltransferase esterifies an acyl-group to the sn-1 position of sn-glycerol 3-phosphate to form 1-acyl-sn-glycerol 3-phosphate (lysophosphatidic acid or LPA). The next three steps are localized to the endoplasmic reticulum membrane. The enzyme 1-acyl-sn-glycerol-3-phosphate acyltransferase converts LPA into phosphatidic acid (1,2-diacyl-sn-glycerol 3-phosphate) by esterifying an acyl-group to the sn-2 position of the glycerol backbone. Next, magnesium-dependent phosphatidate phosphatase catalyzes the conversion of phosphatidic acid into diacylglycerol. Last, the enzyme diacylglycerol O-acyltransferase synthesizes triacylglycerol from diacylglycerol and a fatty acyl-CoA.